L-aspartate biosynthesis in an organism or community that the file does not name
Subsystem of SRR22360822_bin.19 (ParkinsonLab/Chicken_microbiome), a genome-scale metabolic model of an organism or community that the file does not name. It holds 7 reactions and 1 gene.

reaction | equation | compartment | EC | gene rule | PMID
L-Aspartate:2-oxoglutarate aminotransferase | 2-Oxoglutarate + L-Aspartate ⇌ L-Glutamate + Oxaloacetate | cytosol | 2.6.1.1 | k141_137081_5667_4528 | -
L-Phenylalanine:2-oxoglutarate aminotransferase | 2-Oxoglutarate + L-Phenylalanine ⇌ L-Glutamate + Phenylpyruvate | cytosol | 2.6.1.1, 2.6.1.57, 2.6.1.27 | k141_137081_5667_4528 | -
L-Tyrosine:2-oxoglutarate aminotransferase | 2-Oxoglutarate + L-Tyrosine ⇌ L-Glutamate + p-hydroxyphenylpyruvate | cytosol | 2.6.1.1 | k141_137081_5667_4528 | -
L-Cysteine:2-oxoglutarate aminotransferase | 2-Oxoglutarate + L-Cysteine ⇌ L-Glutamate + Mercaptopyruvate | cytosol | 2.6.1.1 | k141_137081_5667_4528 | -
L-Cysteate:2-oxoglutarate aminotransferase | 2-Oxoglutarate + L-Cysteate ⇌ L-Glutamate + 3-Sulfopyruvate | cytosol | 2.6.1.1 | k141_137081_5667_4528 | -
3-Sulfino-L-alanine:2-oxoglutarate aminotransferase | 2-Oxoglutarate + 3-Sulfinoalanine ⇌ L-Glutamate + 3-Sulfinopyruvate | cytosol | 2.6.1.1 | k141_137081_5667_4528 | -
L-erythro-4-Hydroxyglutamate:2-oxoglutarate aminotransferase | 2-Oxoglutarate + (2S,4R)-2-amino-4-hydroxypentanedioate ⇌ L-Glutamate + (2R)-2-hydroxy-4-oxopentanedioate | cytosol | 2.6.1.1 | k141_137081_5667_4528 | -